Valine, leucine, and isoleucine metabolism in Enterococcus faecalis ERV37
Subsystem of AGORA2 Enterococcus faecalis ERV37, a genome-scale metabolic model of Enterococcus faecalis ERV37, version 2.01. It holds 17 reactions and 11 genes.

reaction | equation | compartment | EC | gene rule | PMID
(S)-2-methylbutanoyl-CoA:enzyme N6-(dihydrolipoyl)lysine S-(2-methylbutanoyl)transferase | 2-methylbutanoyl-CoA(4-) + dihydrolipoamide <=> S-(2-Methylbutanoyl)-dihydrolipoamide + CoA | cytosol | 2.3.1.168 | HMPREF1333_RS18910 | -
3-methylbutanoyl-CoA:enzyme N6-(dihydrolipoyl)lysine | dihydrolipoamide + Isovaleryl-CoA <=> S-(2-Methylbutanoyl)-dihydrolipoamide + CoA | cytosol | 2.3.1.168 | HMPREF1333_RS18910 | -
LPAMMBT2 | 2-Methyl-1-hydroxybutyl-TPP + lipoamide <=> S-(2-Methylbutanoyl)-dihydrolipoamide + Thiamine diphosphate | cytosol | 1.2.4.4 | HMPREF1333_RS18920 and HMPREF1333_RS18915 | -
Branched-chain alpha-keto acid dehydrogenase, E1 component, beta subunit (EC 1.2.4.4) | 3-methyl-2-oxobutanoate + H+ + Thiamine diphosphate => 2-Methyl-1-hydroxypropyl-TPP + CO2 | cytosol | 1.2.4.4 | HMPREF1333_RS18920 and HMPREF1333_RS18915 | -
LPAMMPT | 2-Methyl-1-hydroxypropyl-TPP + lipoamide <=> S-(2-Methylpropanoyl)-dihydrolipoamide + Thiamine diphosphate | cytosol | 1.2.4.4 | HMPREF1333_RS18915 and HMPREF1333_RS18920 | -
2-methylpropanoyl-coa[c]:enzyme N6-(dihydrolipoyl)lysine | dihydrolipoamide + isobutyryl-CoA(4-) <=> S-(2-Methylpropanoyl)-dihydrolipoamide + CoA | cytosol | 2.3.1.168 | HMPREF1333_RS18910 | -
3 methyl 2 oxopentanoate decarboxylase | 3-methyl-2-oxopentanoate + H+ + Thiamine diphosphate => 2-Methyl-1-hydroxybutyl-TPP + CO2 | cytosol | 1.2.4.4 | HMPREF1333_RS18920 and HMPREF1333_RS18915 | -
4-methyl-2-oxopentanoate decarboxylase | 4-methyl-2-oxopentanoate + H+ + Thiamine diphosphate => 3-Methyl-1-hydroxybutyl-TPP + CO2 | cytosol | 1.2.4.4 | HMPREF1333_RS18915 and HMPREF1333_RS18920 | -
LPAMMBT | 3-Methyl-1-hydroxybutyl-TPP + lipoamide <=> S-(3-Methylbutanoyl)-dihydrolipoamide + Thiamine diphosphate | cytosol | 1.2.4.4 | HMPREF1333_RS18915 and HMPREF1333_RS18920 | -
pyruvatethiamin diphosphate acetaldehydetransferase | H+ + Pyruvate + Thiamine diphosphate => CO2 + Hydroxy ethyl Thiamin diphosphate | cytosol | 2.2.1.6 | HMPREF1333_RS08320 or (HMPREF1333_RS07610 and HMPREF1333_RS07615) or WP_002357923.1 | -
Lipoamide synthase | S-Acetyldihydrolipoamide + Thiamine diphosphate => Hydroxy ethyl Thiamin diphosphate + lipoamide | cytosol | 1.2.4.1 | HMPREF1333_RS07615 and HMPREF1333_RS07610 | -
acetolactate synthase | H+ + 2 Pyruvate => (S)-2-Acetolactate + CO2 | cytosol | 2.2.1.6 | WP_002357923.1 | -
(2S)-alpha-Leucine 2,3-aminomutase | L-leucine <=> (3R)-beta-Leucine | cytosol | - | HMPREF1333_RS12195 or WP_002383697.1 | -
Isoleucine Transaminase | 2-Oxoglutarate + L-isoleucine <=> 3-methyl-2-oxopentanoate + L-glutamate | cytosol | 2.6.1.42 | 1134790.3.3012_18.peg | -
Leucine Transaminase | 2-Oxoglutarate + L-leucine <=> 4-methyl-2-oxopentanoate + L-glutamate | cytosol | 2.6.1.42, 2.6.1.6, 2.6.1.67 | 1134790.3.3012_18.peg | -
Valine Transaminase | 2-Oxoglutarate + L-valine <=> 3-methyl-2-oxobutanoate + L-glutamate | cytosol | 2.6.1.42, 2.6.1.6 | 1134790.3.3012_18.peg | -
(2R,3S)-2-methylmalyl-CoA hydro-lyase (2-methylfumaryl-CoA-forming) | L-erythro-3-Methylmalyl-CoA <=> H2O + H+ + Mesaconyl-CoA | cytosol | - | WP_002357164.1 | -